# Cardiolipin Biosynthesis CL(i-12:0/i-15:0/i-20:0/a-17:0) (SMP0052286, PW053194)

Organism: Homo sapiens
Category: Disease

## Summary
Cardiolipin (CL) is an important component of the inner mitochondrial membrane where it constitutes about 20% of the total lipid composition. It is essential for the optimal function of numerous enzymes that are involved in mitochondrial energy metabolism. (Wikipedia) Cardiolipin biosynthesis occurs mainly in the mitochondria, but there also exists an alternative synthesis route for CDP-diacylglycerol that takes place in the endoplasmic reticulum. This second route may supplement this pathway. All membrane-localized enzymes are coloured dark green in the image. First, dihydroxyacetone phosphate (or glycerone phosphate) from glycolysis is used by the cytosolic enzyme glycerol-3-phosphate dehydrogenase [NAD(+)] to synthesize sn-glycerol 3-phosphate. Second, the mitochondrial outer membrane enzyme glycerol-3-phosphate acyltransferase esterifies an acyl-group to the sn-1 position of sn-glycerol 3-phosphate to form 1-acyl-sn-glycerol 3-phosphate (lysophosphatidic acid or LPA). Third, the enzyme 1-acyl-sn-glycerol-3-phosphate acyltransferase converts LPA into phosphatidic acid (PA or 1,2-diacyl-sn-glycerol 3-phosphate) by esterifying an acyl-group to the sn-2 position of the glycerol backbone. PA is then transferred to the inner mitochondrial membrane to continue cardiolipin synthesis. Fourth, magnesium-dependent phosphatidate cytidylyltransferase catalyzes the conversion of PA into CDP-diacylglycerol. Fifth, CDP-diacylglycerol--glycerol-3-phosphate 3-phosphatidyltransferase synthesizes phosphatidylglycerophosphate (PGP). Sixth, phosphatidylglycerophosphatase and protein-tyrosine phosphatase dephosphorylates PGP to form phosphatidylglycerol (PG). Last, cardiolipin synthase catalyzes the synthesis of cardiolipin by transferring a phosphatidyl group from a second CDP-diacylglycerol to PG. It requires a divalent metal cation cofactor. Newly synthesized cardiolipins undergo remodeling, a process carried out by the enzyme tafazzin. A mutated tafazzin gene disrupts this post-synthetic remodeling and causes Barth syndrome (BTHS), an X-linked human disease (PMID: 16973164). BTHS patients seem to lack acyl specificity and consequently, many potential cardiolipin species can exist (PMID: 16226238).

## Reactions and transport
1. NADH + Dihydroxyacetone phosphate + Hydrogen Ion => NAD + Glycerol 3-phosphate; catalysed by Glycerol-3-phosphate dehydrogenase [NAD(+)], cytoplasmic (GPD1)
2. Isododecanoyl-CoA + Glycerol 3-phosphate => Coenzyme A + LPA(i-12:0/0:0); catalysed by Glycerol-3-phosphate acyltransferase 1, mitochondrial (GPAM)
3. LPA(i-12:0/0:0) + Isopentadecanoyl-CoA => Coenzyme A + PA(i-12:0/i-15:0); catalysed by 1-acyl-sn-glycerol-3-phosphate acyltransferase epsilon (AGPAT5)
4. Cytidine triphosphate + PA(i-12:0/i-15:0) => Pyrophosphate + CDP-DG(i-12:0/i-15:0); catalysed by Phosphatidate cytidylyltransferase 2 (CDS2); EC 2.7.7.41
5. Glycerol 3-phosphate + CDP-DG(i-12:0/i-15:0) => PGP(i-12:0/i-15:0) + Cytidine monophosphate; catalysed by CDP-diacylglycerol--glycerol-3-phosphate 3-phosphatidyltransferase, mitochondrial (PGS1); EC 2.7.8.5
6. PGP(i-12:0/i-15:0) + Water => PG(i-12:0/i-15:0) + Phosphate; catalysed by Phosphatidylglycerophosphatase and protein-tyrosine phosphatase 1 (PTPMT1)
7. CDP-DG(i-20:0/a-17:0) + PG(i-12:0/i-15:0) => Cytidine monophosphate + CL(i-12:0/i-15:0/i-20:0/a-17:0); catalysed by Cardiolipin synthase (CRLS1)

## Linked pathways
Glycolysis via Dihydroxyacetone phosphate

## Proteins
Phosphatidate cytidylyltransferase 2 (CDS2, O95674); Cardiolipin synthase (CRLS1, Q9UJA2); CDP-diacylglycerol--glycerol-3-phosphate 3-phosphatidyltransferase, mitochondrial (PGS1, Q32NB8); Glycerol-3-phosphate acyltransferase 1, mitochondrial (GPAM, Q9HCL2); Glycerol-3-phosphate dehydrogenase [NAD(+)], cytoplasmic (GPD1, P21695); Phosphatidylglycerophosphatase and protein-tyrosine phosphatase 1 (PTPMT1, Q8WUK0); 1-acyl-sn-glycerol-3-phosphate acyltransferase epsilon (AGPAT5, Q9NUQ2)

## Metabolites
CDP-DG(i-12:0/i-15:0); CDP-DG(i-20:0/a-17:0); CL(i-12:0/i-15:0/i-20:0/a-17:0); Coenzyme A; Cytidine monophosphate; Cytidine triphosphate; Dihydroxyacetone phosphate; Glycerol 3-phosphate; Hydrogen Ion; Isododecanoyl-CoA; Isopentadecanoyl-CoA; LPA(i-12:0/0:0); NAD; NADH; PA(i-12:0/i-15:0); PG(i-12:0/i-15:0); PGP(i-12:0/i-15:0); Phosphate; Pyrophosphate; Water

## References
PMID 16678169, PMID 21173190, PMID 22409430, PMID 18238778, PMID 16460752, PMID 24549054, PMID 7772607, PMID 14702039, PMID 17974005